One subsystem of Model Exported from COBRA Toolbox (hongzhonglu/yeast_GEM_multi_omics_analysis), a genome-scale metabolic model of Saccharomyces cerevisiae S288C: 5 reactions and 1 gene.

- D-arabinono-1,4-lactone + oxygen => dehydro-D-arabinono-1,4-lactone + H+ + hydrogen peroxide in the cytoplasm. D-arabinono-1,4-lactone oxidase, encoded by ALO1 [YML086C]. model.S(601,283) curated (PR #222) | rxnDirection curated (PR #227)
- H2O + methyl alpha-D-glucopyranoside <=> D-glucose + methanol in the cytoplasm. beta-glucosidase (methyl-alpha-D-glucoside), no gene assigned.
- D-arabinose + H+ + NADPH => NADP(+) + D-arabinitol in the cytoplasm. arabinose reductase (D-arabinose), no gene assigned. added after the Biolog update (PR #149); D-arabinose_C Source
- acetate + H+ + Hydroquinone => H2O + 4-hydroxyphenyl acetate in the cytoplasm. Carboxylic ester hydrolases, no gene assigned. metabolites observed in metabolomics data (PR #156)
- H+ + 3-oxopropanoate => acetaldehyde + CO2 in the cytoplasm. 3-oxopropanoate carboxy-lyase, no gene assigned. metabolites observed in metabolomics data (PR #156)

Subsystem: Alternate carbon metabolism